One subsystem of 470145.6 (emmamglass/ProbioticsAndWomensHealth), a genome-scale metabolic model of Phocaeicola coprocola DSM 17136: 15 reactions and 18 genes.
The model file names no subsystems; reactions are grouped by the subsystem or pathway that their identifiers have in BiGG, VMH, KEGG or MetaCyc, so a group may be only a fragment of its pathway.
Gene identifiers with a prefix, such as bdh:GV66_18580, appear to be sequence matches in KEGG and can belong to other species.

- D-Arabinose5-phosphate + H2O + Phosphoenolpyruvate → Phosphate + 3-Deoxy-D-manno-octulosonate8-phosphate in the cytosol. 2-Dehydro-3-deoxy-D-octonate-8-phosphate (EC 2.5.1.55, 4.1.2.16), encoded by bdh:GV66_18580.
- 3-Deoxy-D-manno-octulosonate8-phosphate + H2O → KDO + Phosphate in the cytosol. 3-Deoxy-Manno-Octulosonate-8-Phosphatase (EC 3.1.3.45), encoded by era:ERE_05920 or bvu:BVU_2497.
- CTP + KDO → CMP-KDO + PPi + H+ in the cytosol. CTP:3-deoxy-D-manno-octulosonate cytidylyltransferase (EC 2.7.7.38), encoded by bdo:EL88_09975 or lyj:FKV23_08795.
- KDO-lipid IV(A) + CMP-KDO ⇌ kdo2-lipid iva + CMP + H+ in the cytosol. Cmp-3-Deoxy-D-Manno-Oct-2-Ulosonate:(Kdo)-Lipid Iva 3-Deoxy-D-Manno-Oct-2-Ulosonate Transferase (EC 2.4.99.13), encoded by bdo:EL88_02225.
- kdo2-lipid iva + Dodecanoyl-ACP ⇌ Lauroyl-KDO2-lipid IV(A) + ACP in the cytosol. LAUROYLACYLTRAN-RXN (EC 2.3.1.-, 2.3.1.241), encoded by bvu:BVU_1062.
- kdo2-lipid a + ACP ⇌ Lauroyl-KDO2-lipid IV(A) + Myristoyl-ACP in the cytosol. Endotoxin Synthesis (myristoyl transferase) (EC 2.3.1.-), encoded by btrh:F543_17070.
- UDP-N-acetylglucosamine + H+ + HMA ⇌ UDP-3-O-(beta-hydroxymyristoyl)-N-acetylglucosamine + ACP in the cytosol. (R)-3-Hydroxytetradecanoly-[Acyl-Carrier-Protein]:Udp-N-Acetyl-Glucosamine 3-O-(3-Hydroxytetradecanoyl)Transferase (EC 2.3.1.129), encoded by bsa:Bacsa_1647 or bsa:Bacsa_3385.
- UDP-3-O-(beta-hydroxymyristoyl)-N-acetylglucosamine + H2O ⇌ UDP-3-O-(beta-hydroxymyristoyl)-D-glucosamine + Acetate in the cytosol. LpxC deacetylase (EC 3.5.1.108), encoded by bsa:Bacsa_3386.
- UDP-2,3-bis(3-hydroxytetradecanoyl)glucosamine + ACP ⇌ UDP-3-O-(beta-hydroxymyristoyl)-D-glucosamine + HMA in the cytosol. (3R)-3-Hydroxymyristoyl-[Acyl-Carrier Protein]:Udp-3-O-[(3R)-3-Hydroxymyristoyl]-Alpha-D-Glucosamine N-Acetyltransferase (EC 2.3.1.191), encoded by bsa:Bacsa_3387.
- CMP-KDO + Lipid IV(A) ⇌ KDO-lipid IV(A) + CMP + H+ in the cytosol. Cmp-3-Deoxy-D-Manno-Oct-2-Ulosonate:Lipid Iva 3-Deoxy-D-Manno-Oct-2-Ulosonate Transferase (EC 2.4.99.12), encoded by bdo:EL88_02225.
- H2O + UDP-2,3-bis(3-hydroxytetradecanoyl)glucosamine → 2 H+ + UMP + Lipid X in the cytosol. Udp-2,3-Diacylglucosamine Pyrophosphatase (EC 3.6.1.54), encoded by blq:L21SP5_01297 or bvu:BVU_0525.
- UDP-2,3-bis(3-hydroxytetradecanoyl)glucosamine + Lipid X ⇌ Lipid A disaccharide + UDP in the cytosol. Udp-2,3-Bis(3-Hydroxytetradecanoyl)Glucosamine:2,3-Bis-(3-Hydroxytetradecanoyl)-Alpha-D-Glucosaminyl-1-Phosphate 2,3-Bis(3-Hydroxytetradecanoyl)-Glucosaminyltransferase (EC 2.4.1.182), encoded by bacc:BRDCF_p905 or bsa:Bacsa_1490.
- Lipid A disaccharide + ATP ⇌ Lipid IV(A) + ADP + H+ in the cytosol. Lipid-A 4'-Kinase (EC 2.7.1.130), encoded by bsa:Bacsa_2584.
- D-Glycero-D-manno-heptose1-phosphate + ATP → ADP-D-glycero-D-manno-heptose + PPi in the cytosol. D-glycero-D-manno-hepose 1-phosphate adenyltransferase (EC 2.7.7.70), encoded by buh:BUAMB_056.
- D-Glycero-D-manno-heptose7-phosphate + ATP ⇌ D-Glycero-D-manno-heptose1-7-bisphosphate + ADP + H+ in the cytosol. D-glycero-D-manno-heptose 7-phosphate kinase (EC 2.7.1.167), encoded by buh:BUAMB_056.

Genes: bsa:Bacsa_3386, bvu:BVU_1062, era:ERE_05920, bvu:BVU_2497, bsa:Bacsa_1647, bsa:Bacsa_3385, bsa:Bacsa_2584, bdh:GV66_18580, bdo:EL88_09975, lyj:FKV23_08795, bacc:BRDCF_p905, bsa:Bacsa_1490, btrh:F543_17070, blq:L21SP5_01297, bvu:BVU_0525, bdo:EL88_02225, bsa:Bacsa_3387, buh:BUAMB_056

Subsystem: Lipopolysaccharide biosynthesis